One subsystem of Bradyrhizobium japonicum USDA 110 (ModelSEED/ProjectNotebooks), a genome-scale metabolic model of Bradyrhizobium diazoefficiens USDA 110: 10 reactions and 9 genes.
The model file names no subsystems; reactions are grouped by the subsystem or pathway that their identifiers have in BiGG, VMH, KEGG or MetaCyc, so a group may be only a fragment of its pathway.

- L-2-Amino-6-oxopimelate -> H+ + tetrahydrodipicolinate + H2O in the cytosol. rxn03012 (EC 3.5.99.-), spontaneous (no gene).
- NADP + tetrahydrodipicolinate <-> H+ + NADPH + Dihydrodipicolinate in the cytosol. 2,3,4,5-Tetrahydrodipicolinate:NADP+ oxidoreductase (EC 1.3.1.26), encoded by peg_685.
- Succinyl-CoA + tetrahydrodipicolinate + H2O <-> CoA + N-Succinyl-L-2-amino-6-oxopimelate in the cytosol. Succinyl-CoA:2,3,4,5-tetrahydropyridine-2,6-dicarboxylate (EC 2.3.1.117), encoded by peg_8104.
- N-Succinyl-L-2,6-diaminopimelate + 2-Oxoglutarate <-> L-Glutamate + N-Succinyl-L-2-amino-6-oxopimelate in the cytosol. N-Succinyl-L-2,6-diaminoheptanedioate:2-ocoglytarate (EC 2.6.1.17), encoded by peg_615.
- N-acetyl-LL-2,6-diaminopimelate + H2O <-> LL-2,6-Diaminopimelate + Acetate in the cytosol. N6-Acetyl-LL-2,6-diaminoheptanedioate amidohydrolase (EC 3.5.1.47), encoded by peg_3021.
- N-Succinyl-L-2,6-diaminopimelate + H2O <-> LL-2,6-Diaminopimelate + Succinate in the cytosol. N-Succinyl-LL-2,6-diaminoheptanedioate amidohydrolase (EC 3.5.1.18), encoded by peg_8106.
- LL-2,6-Diaminopimelate <-> meso-2,6-Diaminopimelate in the cytosol. LL-2,6-Diaminoheptanedioate 2-epimerase (EC 5.1.1.7), encoded by peg_477.
- H+ + meso-2,6-Diaminopimelate -> L-Lysine + CO2 in the cytosol. meso-2,6-Diaminoheptanedioate carboxy-lyase (EC 4.1.1.20), encoded by peg_1383.
- meso-2,6-Diaminopimelate + UDP-N-acetylmuramoyl-L-alanyl-D-glutamate + ATP -> H+ + ADP + Phosphate + UDP-N-acetylmuramoyl-L-alanyl-D-gamma-glutamyl-meso-2-6-diaminopimelate in the cytosol. UDP-N-acetylmuramoyl-L-alanyl-D-glutamate:meso-2,6- (EC 6.3.2.13), encoded by peg_6607.
- Ala-Ala + ATP + UDP-N-acetylmuramoyl-L-alanyl-D-gamma-glutamyl-meso-2-6-diaminopimelate -> H+ + ADP + UDP-N-acetylmuramoyl-L-alanyl-D-glutamyl-6-carboxy-L-lysyl-D-alanyl- D-alanine + Phosphate in the cytosol. UDP-N-acetylmuramoyl-L-alanyl-D-glutamyl-meso-2,6- (EC 6.3.2.10, 6.3.2.15), encoded by peg_6606.

Genes: peg_1383, peg_685, peg_8104, peg_615, peg_3021, peg_8106, peg_477, peg_6606, peg_6607

Subsystem: Lysine biosynthesis